One subsystem of 38284.26 (emmamglass/ProbioticsAndWomensHealth), a genome-scale metabolic model of Corynebacterium accolens: 8 reactions and 10 genes.
The model file names no subsystems; reactions are grouped by the subsystem or pathway that their identifiers have in BiGG, VMH, KEGG or MetaCyc, so a group may be only a fragment of its pathway.
The model names genes by KEGG entries, such as cstr:CBE89_04730. These are probably homologs, not this organism's own genes.

- Galactose + ATP ⇌ ADP + H+ + D-Galactose 1-phosphate in the cytosol. ATP:D-galactose 1-phosphotransferase (EC 2.7.1.6), encoded by cstr:CBE89_04730 or csp:WM42_0778.
- UDP-glucose + D-Galactose 1-phosphate ⇌ UDP-galactose + Glucose-1-phosphate in the cytosol. UDPglucose:alpha-D-galactose-1-phosphate uridylyltransferase (EC 2.7.7.12), encoded by cstr:CBE89_10650.
- UDP-glucose ⇌ UDP-galactose in the cytosol. 4-epimerase (EC 5.1.3.2), encoded by cee:CENDO_06585 or kfl:Kfla_2495 or cku:UL82_09695.
- UDP-galactose ⇌ UDP-D-galacto-1,4-furanose in the cytosol. UDP-D-galactopyranose furanomutase (EC 5.4.99.9), encoded by csx:CSING_12455.
- Sucrose + H2O ⇌ D-Fructose + ALPHA-D-GLUCOSE in the cytosol. Sucrose Alpha-Glucohydrolase (EC 3.2.1.10, 3.2.1.20, 3.2.1.26), encoded by dco:SAMEA4475696_1400 or cmin:NCTC10288_01545.
- Stachyose + H2O ⇌ Manninotriose + D-Fructose in the cytosol. Stachyose Fructohydrolase (EC 3.2.1.26), encoded by cmin:NCTC10288_01545.
- Melitose + H2O ⇌ Melibiose + D-Fructose in the cytosol. Raffinose Fructohydrolase (EC 3.2.1.26), encoded by cmin:NCTC10288_01545.
- D-Tagatose 6-phosphate + ATP ⇌ D-Tagatose 1,6-biphosphate + ADP + H+ in the cytosol. ATP:D-tagatose-6-phosphate 1-phosphotransferase (EC 2.7.1.11, 2.7.1.144, 2.7.1.56), encoded by csx:CSING_06105.

Genes: cstr:CBE89_10650, cstr:CBE89_04730, csp:WM42_0778, dco:SAMEA4475696_1400, cmin:NCTC10288_01545, cee:CENDO_06585, kfl:Kfla_2495, cku:UL82_09695, csx:CSING_06105, csx:CSING_12455

Subsystem: Galactose metabolism